A KEGG organism pathway
Organism: Mycobacterium tuberculosis 7199-99 (Prokaryotes > Bacteria > Actinomycetota > Mycobacterium)
Derived from the reference map by orthology, which does not show that the pathway is active here.
Only part of this genome's gene assignments is listed here.

Reaction sequence 1:
Step 1: L-Aspartate => 4-Phospho-L-aspartate. ATP + L-Aspartate <=> ADP + 4-Phospho-L-aspartate (R00480, EC 2.7.2.4). Catalysed by aspartate kinase: MT7199_3775.
Step 2: 4-Phospho-L-aspartate => L-Aspartate 4-semialdehyde. L-Aspartate 4-semialdehyde + Orthophosphate + NADP+ <=> 4-Phospho-L-aspartate + NADPH + H+ (R02291, EC 1.2.1.11). Catalysed by aspartate-semialdehyde dehydrogenase: MT7199_3774.
Step 3: L-Aspartate 4-semialdehyde <=> L-Homoserine. L-Homoserine + NAD+ <=> L-Aspartate 4-semialdehyde + NADH + H+ (R01773, EC 1.1.1.3). Catalysed by homoserine dehydrogenase: MT7199_1324. Alternatively: L-Homoserine + NADP+ <=> L-Aspartate 4-semialdehyde + NADPH + H+ (R01775, EC 1.1.1.3). Catalysed by homoserine dehydrogenase: MT7199_1324.
Step 4: L-Homoserine => O-Phospho-L-homoserine. ATP + L-Homoserine <=> ADP + O-Phospho-L-homoserine (R01771, EC 2.7.1.39). Catalysed by homoserine kinase: MT7199_1326.
Step 5: O-Phospho-L-homoserine => L-Threonine. O-Phospho-L-homoserine + H2O <=> L-Threonine + Orthophosphate (R01466, EC 4.2.3.1). Catalysed by threonine synthase: MT7199_1325.

Reaction sequence 2:
Step 1: 3-Phospho-D-glycerate <=> 3-Phosphonooxypyruvate. 3-Phospho-D-glycerate + NAD+ <=> 3-Phosphonooxypyruvate + NADH + H+ (R01513, EC 1.1.1.95). Catalysed by D-3-phosphoglycerate dehydrogenase / 2-oxoglutarate reductase: MT7199_0747, MT7199_3032.
Step 2: 3-Phosphonooxypyruvate <=> O-Phospho-L-serine. O-Phospho-L-serine + 2-Oxoglutarate <=> 3-Phosphonooxypyruvate + L-Glutamate (R04173, EC 2.6.1.52). Catalysed by phosphoserine aminotransferase: MT7199_0903.
Step 3: O-Phospho-L-serine => L-Serine. O-Phospho-L-serine + H2O <=> L-Serine + Orthophosphate (R00582, EC 3.1.3.3). Catalysed by phosphoserine phosphatase: MT7199_3076.

Reaction sequence 3:
Step 1: Glycine + Lipoylprotein <=> [Protein]-S8-aminomethyldihydrolipoyllysine + CO2 (R03425, EC 1.4.4.2). Catalysed by glycine cleavage system P protein (glycine dehydrogenase): MT7199_1858.
Step 2: [Protein]-S8-aminomethyldihydrolipoyllysine + Tetrahydrofolate <=> Dihydrolipoylprotein + 5,10-Methylenetetrahydrofolate + Ammonia (R04125, EC 2.1.2.10). Catalysed by glycine cleavage system T protein (aminomethyltransferase): MT7199_2241.
Step 3: Dihydrolipoylprotein => Lipoylprotein. Dihydrolipoylprotein + NAD+ <=> Lipoylprotein + NADH + H+ (R03815, EC 1.8.1.4). Catalysed by dihydrolipoyl dehydrogenase: lpdC (MT7199_0471).
Step 4: From the substrate of step 2: Glycine + Tetrahydrofolate => Ammonia + 5,10-Methylenetetrahydrofolate. Glycine + Tetrahydrofolate + NAD+ <=> 5,10-Methylenetetrahydrofolate + Ammonia + CO2 + NADH + H+ (R01221, EC 1.4.1.27). Catalysed by glycine cleavage system P protein (glycine dehydrogenase): MT7199_1858; dihydrolipoyl dehydrogenase: lpdC; glycine cleavage system T protein (aminomethyltransferase): MT7199_2241; glycine cleavage system H protein: MT7199_1852.

Further reactions:
Glycine <=> L-Serine. 5,10-Methylenetetrahydrofolate + Glycine + H2O <=> Tetrahydrofolate + L-Serine (R00945, EC 2.1.2.1). Catalysed by glycine hydroxymethyltransferase: MT7199_0071, MT7199_1120.
L-Serine => Pyruvate. L-Serine <=> Pyruvate + Ammonia (R00220, EC 4.3.1.17, 4.3.1.19). Catalysed by L-serine dehydratase: MT7199_0070; threonine dehydratase: MT7199_1595.
L-Serine + L-Homocysteine => L-Cystathionine. L-Serine + L-Homocysteine <=> L-Cystathionine + H2O (R01290, EC 4.2.1.22). Catalysed by cystathionine beta-synthase: MT7199_1102.
Glycine => Glyoxylate. Glycine + H2O + Oxygen <=> Glyoxylate + Ammonia + Hydrogen peroxide (R00366, EC 1.4.3.3). Catalysed by D-amino-acid oxidase: MT7199_1932.
Aminoacetone => Methylglyoxal. Aminoacetone + H2O + Oxygen <=> Methylglyoxal + Ammonia + Hydrogen peroxide (R02529, EC 1.4.3.4). Catalysed by monoamine oxidase: MT7199_3209.
L-Threonine => 2-Oxobutanoate. L-Threonine <=> 2-Oxobutanoate + Ammonia (R00996, EC 4.3.1.19). Catalysed by threonine dehydratase: MT7199_1595.
L-Serine => L-Cysteine. L-Serine + Hydrogen sulfide <=> L-Cysteine + H2O (R00891, EC 4.2.1.22). Catalysed by cystathionine beta-synthase: MT7199_1102.
L-Serine => Phosphatidylserine. CDP-diacylglycerol + L-Serine <=> CMP + Phosphatidylserine (R01800, EC 2.7.8.8). Catalysed by CDP-diacylglycerol---serine O-phosphatidyltransferase: pssA (MT7199_0443).
L-Serine => L-Tryptophan. L-Serine + Indoleglycerol phosphate <=> L-Tryptophan + D-Glyceraldehyde 3-phosphate + H2O (R02722, EC 4.2.1.20). Catalysed by tryptophan synthase alpha chain: trpA (MT7199_1633); tryptophan synthase beta chain: trpB (MT7199_1632).
D-Glycerate => 2-Phospho-D-glycerate. D-Glycerate + ATP <=> 2-Phospho-D-glycerate + ADP (R08572, EC 2.7.1.165). Catalysed by glycerate 2-kinase: MT7199_2235.
2-Phospho-D-glycerate <=> 3-Phospho-D-glycerate (R01518, EC 5.4.2.11). Catalysed by 2,3-bisphosphoglycerate-dependent phosphoglycerate mutase: MT7199_0499.

Name of this pathway: Glycine, serine and threonine metabolism - Mycobacterium tuberculosis 7199-99
KEGG pathway mtub00260
Class: Metabolism > Amino acid metabolism

Modules complete in this genome:
Serine biosynthesis, glycerate-3P => serine (M00020)
Threonine biosynthesis, aspartate => homoserine => threonine (M00018)
Glycine cleavage system (M00621)
